Riboflavin Metabolism in Saccharomyces cerevisiae S288C
Subsystem of clustergrams (jdtibochab/sensitivityAnalysis), a genome-scale metabolic model of Saccharomyces cerevisiae S288C. It holds 14 reactions and 11 genes.

1. Acid phosphatase  extracellular  secreted (ACP1e), EC 3.1.3.102, 3.1.3.2
   FMN + H2O => Phosphate + Riboflavin  (extracellular space)
   Genes: PHO5 [YBR093C] or PHO11 [YAR071W]

2. 3,4-Dihydroxy-2-butanone-4-phosphate synthase (DB4PS), EC 4.1.99.12
   D-Ribulose 5-phosphate => 3,4-dihydroxy-2-butanone 4-phosphate + Formate + H+  (cytosol)
   Genes: RIB3 [YDR487C]

3. Riboflavin synthase (RBFSa), EC 2.5.1.78, 2.5.1.9
   4-(1-D-Ribitylamino)-5-aminouracil + 3,4-dihydroxy-2-butanone 4-phosphate => 6,7-Dimethyl-8-(1-D-ribityl)lumazine + 2 H2O + Phosphate  (cytosol)
   Genes: RIB4 [YOL143C]

4. Riboflavin synthase (RBFSb), EC 2.5.1.9
   2 6,7-Dimethyl-8-(1-D-ribityl)lumazine => 4-(1-D-Ribitylamino)-5-aminouracil + Riboflavin  (cytosol)
   Genes: RIB5 [YBR256C]

5. Riboflavin kinase (RBFK), EC 2.7.1.26
   ATP + Riboflavin => ADP + FMN + H+  (cytosol)
   Genes: FMN1 [YDR236C]

6. FMN adenylyltransferase (FMNAT), EC 2.7.7.2
   ATP + FMN + H+ => FAD + Diphosphate  (cytosol)
   Genes: FAD1 [YDL045C]

7. FMN reductase (FMNRx), EC 1.5.1.-, 1.5.1.36, 1.5.1.39
   FMN + H+ + NADH => Reduced FMN + NAD+  (cytosol)
   Genes: LOT6 [YLR011W]

8. FMN reductase (FMNRx2), EC 1.5.1.-, 1.5.1.38, 1.5.1.39
   FMN + H+ + NADPH => Reduced FMN + NADP+  (cytosol)
   Genes: LOT6 [YLR011W]

9. GTP cyclohydrolase II (GTPCII)
   GTP + 3 H2O => Formate + 2 H+ + Diphosphate + 2 5 Diamino 6 hydroxy 4 5 phosphoribosylamino pyrimidine  (cytosol)
   Genes: RIB1 [YBL033C]

10. 2 5 diamino 6 ribosylamino 4 3H  pyrimidinone 5  phosphate reductase  nadph (DROPPRy)
   H+ + NADPH + 2 5 Diamino 6 hydroxy 4 5 phosphoribosylamino pyrimidine => NADP+ + 2 5 diamino 6 ribitylamino 4 3H pyrimidinone 5 phosphate  (cytosol)
   Genes: RIB7 [YBR153W]

11. 2 5 diamino 6 ribitylamino 4 3H  pyrimidinone 5  phosphate deaminase (DRTPPD)
   H+ + H2O + 2 5 diamino 6 ribitylamino 4 3H pyrimidinone 5 phosphate => 5-Amino-6-(5'-phosphoribitylamino)uracil + Ammonium  (cytosol)
   Genes: RIB2 [YOL066C]

12. Pyrimidine phosphatase (PMDPHT), EC 3.1.3.-, 3.1.3.104
   5-Amino-6-(5'-phosphoribitylamino)uracil + H2O => 4-(1-D-Ribitylamino)-5-aminouracil + Phosphate  (cytosol)

13. Riboflavin kinase  mitochondrial (RBFKm), EC 2.7.1.26
   ATP + Riboflavin => ADP + FMN + H+  (mitochondrion)
   Genes: FMN1 [YDR236C]

14. FMN adenylyltransferase (FMNATm), EC 2.7.7.2
   ATP + FMN + H+ => FAD + Diphosphate  (mitochondrion)